Pentose and glucuronate interconversions in Lactobacillus jensenii
Subsystem of Lactobacillus jensenii SJ-7A-US (Tjmoutinho/Lactobacillus), a genome-scale metabolic model of Lactobacillus jensenii. It holds 7 reactions and 7 genes.
The model file names no subsystems; reactions are grouped by the subsystem or pathway that their identifiers have in BiGG, VMH, KEGG or MetaCyc, so a group may be only a fragment of its pathway.

reaction | equation | compartment | EC | gene rule | PMID
D-xylose aldose-ketose-isomerase | Xylose <=> D-Lyxulose | cytosol | 5.3.1.5 | 575607_._3_._peg_._723 | -
UTP:alpha-D-glucose-1-phosphate uridylyltransferase | UTP + Glucose-1-phosphate <=> PPi + UDP-glucose | cytosol | 2.7.7.9 | 575607_._3_._peg_._385 | -
rxn05122 | H2O + Digalacturonate <=> 2 D-Galacturonate | cytosol | 3.2.1.67 | 575607_._3_._peg_._1361 | -
L-ribulose-5-phosphate 3-epimerase | L-ribulose-5-phosphate <=> L-Xylulose 5-phosphate | cytosol | 5.-.-.-, 5.1.3.1, 5.1.3.22 | 575607_._3_._peg_._368 | -
L-Arabitol:NADP+ 1-oxidoreductase | NADP + L-Lyxitol <=> NADPH + H+ + L-Arabinose | cytosol | 1.1.1.21 | 575607_._3_._peg_._1331 | -
L-Arabinose aldose-ketose-isomerase | L-Arabinose <=> L-Ribulose | cytosol | 5.3.1.4 | 575607_._3_._peg_._1493 | -
L-xylulose 1-phosphate glycolaldehyde-lyase (glycerone-phosphate-forming) | L-Xylulose 1-phosphate <=> Glycerone-phosphate + Glycolaldehyde | cytosol | 4.1.2.19 | 575607_._3_._peg_._402 | -

Genes: 575607_._3_._peg_._1493, 575607_._3_._peg_._723, 575607_._3_._peg_._385, 575607_._3_._peg_._1361, 575607_._3_._peg_._368, 575607_._3_._peg_._1331, 575607_._3_._peg_._402